A KEGG organism pathway
Organism: Wolbachia endosymbiont of Drosophila willistoni (Prokaryotes > Bacteria > Alphaproteobacteria > Wolbachia)
Genes are placed on KEGG's reference pathway by orthology. The organism may not use every step.
Only part of this genome's gene assignments is listed here.

## Genes
- secB (ABL518_02480): preprotein translocase subunit SecB [K03071]
- secE (ABL518_02085): preprotein translocase subunit SecE [K03073]
- secF (ABL518_03055): preprotein translocase subunit SecF [K03074]
- secG (ABL518_03865): preprotein translocase subunit SecG [K03075]
- secY (ABL518_05210): preprotein translocase subunit SecY [K03076]
- ffh (ABL518_00575): signal recognition particle subunit SRP54 [K03106; EC 3.6.5.4]
- ftsY (ABL518_00335): fused signal recognition particle receptor [K03110]
- tatC (ABL518_03950): sec-independent protein translocase protein TatC [K03118]
- virB11 (ABL518_02035): type IV secretion system protein VirB11 [K03196; EC 7.4.2.8]
- virB9 (ABL518_02025): type IV secretion system protein VirB9 [K03204]
- virB9 (ABL518_06345): type IV secretion system protein VirB9 [K03204]
- yajC (ABL518_03610): preprotein translocase subunit YajC [K03210]
- yidC (ABL518_03045): YidC/Oxa1 family membrane protein insertase [K03217]

Name of this pathway: Bacterial secretion system - Wolbachia endosymbiont of Drosophila willistoni
KEGG pathway wenw03070
Class: Environmental Information Processing > Membrane transport

Gram-negative bacteria secrete a wide range of proteins whose functions include biogenesis of organelles, such as pilli and flagella, nutrient acquisition, virulence, and efflux of drugs and other toxins. Six distinct secretion systems have been shown to mediate protein export through the inner and outer membranes of Gram-negative bacteria. These pathways are highly conserved throughout the Gram-negative bacterial species. In Gram-positive bacteria, secreted proteins are commonly translocated across the single membrane by the Sec pathway or the two-arginine (Tat) pathway.
